Klebsiella_variicola_Metacyc (JunGeng/Microbiota-D3): N10-formyl-tetrahydrofolate biosynthesis
Organism: Klebsiella variicola
9 reactions and 11 genes.

1. methenyltetrahydrofolate synthetase;5-formyltetrahydrofolate cycloligase;5,10-methenyltetrahydrofolate synthetase;5-formyltetrahydrofolate cyclo-ligase (5-FORMYL-THF-CYCLO-LIGASE-RXN), EC 6.3.3.2
   ATP + N5-Formyl-THF-Glu-N → 5-10-METHENYL-THF-GLU-N + ADP + phosphate  (system)
   Genes: WP_012967234.1

2. NADP-dependent methylene tetrahydrofolate dehydrogenase;NADP+-dependent methylenetetrahydrofolate dehydrogenase;NADP-dependent methylenetetrahydrofolate dehydrogenase;5,10-methylenetetrahydrofolate:NADP+ oxidoreductase (METHYLENETHFDEHYDROG-NADP-RXN), EC 1.5.1.5
   (-)CH2H4folate + NADP+ ⇌ 5-10-METHENYL-THF-GLU-N + NADPH  (system)
   Genes: WP_004143017.1

3. methenyl tetrahydrofolate cyclohydrolase;methenyltetrahydrofolate cyclohydrolase;5,10-methenyltetrahydrofolate 5-hydrolase (decyclizing);5,10-methenyl-tetrahydropteroyl-[gamma-Glu] 5-hydrolase (decyclizing) (METHENYLTHFCYCLOHYDRO-RXN), EC 3.5.4.9
   5-10-METHENYL-THF-GLU-N + H2O ⇌ FORMYL-THF-GLU-N + H+  (system)
   Genes: WP_004143017.1

4. cob(I)alamin-dependent methionine synthase (HOMOCYSMETB12-RXN), EC 2.1.1.13
   5-METHYL-THF-GLU-N + L-homocysteine → L-methionine + H4PteGlun  (system)
   Genes: WP_023339410.1

5. serine hydroxymethyltransferase;5,10-methylenetetrahydrofolate:glycine hydroxymethyltransferase (GLYOHMETRANS-RXN), EC 2.1.2.1
   L-serine + H4PteGlun ⇌ glycine + (-)CH2H4folate + H2O  (system)
   Genes: WP_008803781.1

6. gcv system;glycine decarboxylase;glycine cleavage complex (GCVMULTI-RXN)
   glycine + NAD+ + H4PteGlun ⇌ ammonium + CO2 + (-)CH2H4folate + NADH  (system)
   Genes: WP_002888731.1 or WP_008806440.1 or WP_040968865.1

7. 5,10-methylenetetrahydrofolate reductase;methylene tetrahydrofolate reductase (1.5.1.20-RXN), EC 1.5.1.20
   (-)CH2H4folate + NADH + H+ → 5-METHYL-THF-GLU-N + NAD+  (system)
   Genes: WP_008807863.1

8. dTMP synthase;thymidylate synthase;5,10-methylenetetrahydrofolate:dUMP C-methyltransferase (THYMIDYLATESYN-RXN), EC 2.1.1.45
   dUMP + (-)CH2H4folate → DIHYDROFOLATE-GLU-N + dTMP  (system)
   Genes: WP_008806329.1

9. dihydrofolate reductase (DIHYDROFOLATEREDUCT-RXN), EC 1.5.1.3
   DIHYDROFOLATE-GLU-N + NADPH + H+ → NADP+ + H4PteGlun  (system)
   Genes: WP_008807476.1 or WP_012541894.1

Genes: WP_023339410.1, WP_008803781.1, WP_002888731.1, WP_008806440.1, WP_040968865.1, WP_008807476.1, WP_012541894.1, WP_012967234.1, WP_008807863.1, WP_008806329.1, WP_004143017.1